Pathway: Butanoate metabolism - Candidatus Pantoea carbekii
KEGG pathway hhs00650
Organism: Candidatus Pantoea carbekii (Prokaryotes > Bacteria > Enterobacteria > Pantoea)
Derived from the reference map by orthology, which does not show that the pathway is active here.
Class: Metabolism > Carbohydrate metabolism

## Reactions
  Succinate <=> Fumarate. Quinone + Succinate <=> Hydroquinone + Fumarate (R02164, EC 1.3.5.1). Catalysed by succinate dehydrogenase flavoprotein subunit: sdhA (HHS_07540); succinate dehydrogenase iron-sulfur subunit: sdhB (HHS_07530); succinate dehydrogenase cytochrome b subunit: sdhC (HHS_07560); succinate dehydrogenase membrane anchor subunit: sdhD (HHS_07550).
  Pyruvate => (S)-2-Acetolactate. (S)-2-Acetolactate + CO2 <=> 2 Pyruvate (R00226, EC 2.2.1.6). Catalysed by acetolactate synthase I/II/III large subunit: ilvI (HHS_04860); acetolactate synthase I/III small subunit: HHS_04850.
